. (ModelSEED/MicrobiomeNotebooks): Fatty acid biosynthesis
Organism: an organism or community that the file does not name
27 reactions and 10 genes.
The model file names no subsystems; reactions are grouped by the subsystem or pathway that their identifiers have in BiGG, VMH, KEGG or MetaCyc, so a group may be only a fragment of its pathway.

1. (3R)-3-Hydroxybutanoyl-[acyl-carrier-protein] hydro-lyase, EC 2.3.1.85, 2.3.1.86, 4.2.1.58
   (R)-3-Hydroxyoctanoyl-[acyl-carrier protein] <-> H2O + (2E)-Octenoyl-[acp]  (cytosol)
   Genes: LGPOLK_00220

2. (3R)-3-Hydroxybutanoyl-[acyl-carrier-protein] hydro-lyase, EC 4.2.1.58
   (R)-3-Hydroxybutanoyl-[acyl-carrier protein] <-> H2O + But-2-enoyl-[acyl-carrier protein]  (cytosol)
   Genes: LGPOLK_00220

3. (3R)-3-Hydroxypalmitoyl-[acyl-carrier-protein] hydro-lyase, EC 2.3.1.85, 2.3.1.86, 4.2.1.59
   HMA <-> H2O + (2E)-Tetradecenoyl-[acp]  (cytosol)
   Genes: LGPOLK_00220

4. [Acyl-carrier-protein] acetyltransferase
   CoA + H+ + hexadecanoyl-acp <-> Palmitoyl-CoA + ACP  (cytosol)
   Genes: LGPOLK_00335

5. Malonyl-CoA:[acyl-carrier-protein] S-malonyltransferase, EC 2.3.1.39, 2.3.1.85, 2.3.1.86
   H+ + Malonyl-CoA + ACP <-> CoA + Malonyl-acyl-carrierprotein-  (cytosol)
   Genes: LGPOLK_00335 and (LGPOLK_00345 or LGPOLK_11330)

6. butyryl-[acyl-carrier protein]:malonyl-[acyl-carrier-protein] C-acyltransferase (decarboxylating), EC 2.3.1.179, 2.3.1.180, 2.3.1.41
   Butyryl-ACP + Malonyl-acyl-carrierprotein- -> CO2 + 3-Oxohexanoyl-[acp] + ACP  (cytosol)
   Genes: LGPOLK_00330 or LGPOLK_00355

7. (3R)-3-Hydroxyhexanoyl-[acyl-carrier-protein]:NADP+ oxidoreductase, EC 1.1.1.100, 2.3.1.85, 2.3.1.86
   NADP + D-3-Hydroxyhexanoyl-[acp] <-> NADPH + 3-Oxohexanoyl-[acp]  (cytosol)
   Genes: LGPOLK_00340 or LGPOLK_00340

8. acetyl-CoA:[acyl-carrier-protein] S-acetyltransferase, EC 2.3.1.179, 2.3.1.180, 2.3.1.38
   Acetyl-CoA + ACP <-> CoA + Acetyl-ACP  (cytosol)
   Genes: LGPOLK_00345 or LGPOLK_11330

9. Acyl-[acyl-carrier-protein]:malonyl-[acyl-carrier-protein] C-acyltransferase (decarboxylating), EC 2.3.1.179, 2.3.1.180, 2.3.1.41
   Malonyl-acyl-carrierprotein- + Acetyl-ACP -> CO2 + Acetoacetyl-ACP + ACP  (cytosol)
   Genes: LGPOLK_00330 or LGPOLK_00355

10. (3R)-3-Hydroxybutanoyl-[acyl-carrier protein]:NADP+ oxidoreductase, EC 1.1.1.100, 2.3.1.85, 2.3.1.86
   NADP + (R)-3-Hydroxybutanoyl-[acyl-carrier protein] <-> NADPH + Acetoacetyl-ACP  (cytosol)
   Genes: LGPOLK_00340 or LGPOLK_00340

11. hexanoyl-[acyl-carrier protein]:malonyl-[acyl-carrier-protein] C-acyltransferase (decarboxylating), EC 2.3.1.179, 2.3.1.180, 2.3.1.41
   H+ + Hexanoyl-ACP + Malonyl-acyl-carrierprotein- -> CO2 + 3-oxooctanoyl-acp + ACP  (cytosol)
   Genes: LGPOLK_00330 or LGPOLK_00355

12. (3R)-3-Hydroxyoctanoyl-[acyl-carrier-protein]:NADP+ oxidoreductase, EC 1.1.1.100, 2.3.1.85, 2.3.1.86
   NADP + (R)-3-Hydroxyoctanoyl-[acyl-carrier protein] <-> NADPH + H+ + 3-oxooctanoyl-acp  (cytosol)
   Genes: LGPOLK_00340 or LGPOLK_00340

13. FabH, EC 2.3.1.180
   Acetyl-CoA + Malonyl-acyl-carrierprotein- -> CoA + CO2 + Acetoacetyl-ACP  (cytosol)
   Genes: LGPOLK_00330

14. Decanoyl-[acyl-carrier protein]:malonyl-[acyl-carrier-protein] C-acyltransferase (decarboxylating), EC 2.3.1.179, 2.3.1.180, 2.3.1.41
   Decanoyl-ACP + Malonyl-acyl-carrierprotein- -> CO2 + 3-oxododecanoyl-acp + ACP  (cytosol)
   Genes: LGPOLK_00330 or LGPOLK_00355

15. (3R)-3-Hydroxydodecanoyl-[acyl-carrier-protein]:NADP+ oxidoreductase, EC 1.1.1.100, 2.3.1.85, 2.3.1.86
   NADP + D-3-Hydroxydodecanoyl-[acp] <-> NADPH + 3-oxododecanoyl-acp  (cytosol)
   Genes: LGPOLK_00340 or LGPOLK_00340

16. dodecanoyl-[acyl-carrier-protein]:malonyl-[acyl-carrier-protein] C-acyltransferase (decarboxylating), EC 2.3.1.179, 2.3.1.180, 2.3.1.41
   Dodecanoyl-ACP + Malonyl-acyl-carrierprotein- -> CO2 + 3-oxotetradecanoyl-acp + ACP  (cytosol)
   Genes: LGPOLK_00330 or LGPOLK_00355

17. (3R)-3-Hydroxytetradecanoyl-[acyl-carrier-protein]:NADP+ oxidoreductase, EC 1.1.1.100, 2.3.1.85, 2.3.1.86
   NADP + HMA <-> NADPH + 3-oxotetradecanoyl-acp  (cytosol)
   Genes: LGPOLK_00340 or LGPOLK_00340

18. Tetradecanoyl-[acyl-carrier protein]:malonyl-[acyl-carrier-protein] C-acyltransferase (decarboxylating), EC 2.3.1.179, 2.3.1.180, 2.3.1.41
   Myristoyl-ACP + Malonyl-acyl-carrierprotein- -> CO2 + 3-oxohexadecanoyl-acp + ACP  (cytosol)
   Genes: LGPOLK_00330 or LGPOLK_00355

19. (3R)-3-Hydroxypalmitoyl-[acyl-carrier-protein]:NADP+ oxidoreductase, EC 1.1.1.100, 2.3.1.85, 2.3.1.86
   NADP + R-3-hydroxypalmitoyl-acyl-carrierprotein- <-> NADPH + 3-oxohexadecanoyl-acp  (cytosol)
   Genes: LGPOLK_00340 or LGPOLK_00340

20. Octanoyl-[acyl-carrier protein]:malonyl-[acyl-carrier-protein] C-acyltransferase (decarboxylating), EC 2.3.1.179, 2.3.1.180, 2.3.1.41
   Octanoyl-ACP + Malonyl-acyl-carrierprotein- -> CO2 + 3-oxodecanoyl-acp + ACP  (cytosol)
   Genes: LGPOLK_00330 or LGPOLK_00355

21. (3R)-3-Hydroxydecanoyl-[acyl-carrier-protein]:NADP+ oxidoreductase, EC 1.1.1.100, 2.3.1.85, 2.3.1.86
   NADP + (R)-3-Hydroxydecanoyl-[acyl-carrier protein] <-> NADPH + H+ + 3-oxodecanoyl-acp  (cytosol)
   Genes: LGPOLK_00340 or LGPOLK_00340

22. (3R)-3-Hydroxybutanoyl-[acyl-carrier-protein] hydro-lyase, EC 2.3.1.85, 2.3.1.86, 4.2.1.58
   D-3-Hydroxyhexanoyl-[acp] <-> H2O + (2E)-Hexenoyl-[acp]  (cytosol)
   Genes: LGPOLK_00220

23. Palmitate:CoA ligase (AMP-forming), EC 6.2.1.3
   ATP + CoA + Palmitate -> PPi + AMP + H+ + Palmitoyl-CoA  (cytosol)
   Genes: LGPOLK_11310

24. (3R)-3-Hydroxybutanoyl-[acyl-carrier-protein] hydro-lyase, EC 2.3.1.85, 2.3.1.86, 4.2.1.58
   D-3-Hydroxydodecanoyl-[acp] <-> H2O + (2E)-Dodecenoyl-[acp]  (cytosol)
   Genes: LGPOLK_00220

25. Acetyl-CoA:carbon-dioxide ligase (ADP-forming), EC 6.4.1.2
   ATP + Acetyl-CoA + H2CO3 -> ADP + Phosphate + H+ + Malonyl-CoA  (cytosol)
   Genes: LGPOLK_05895 or LGPOLK_05905 or LGPOLK_05905

26. (3R)-3-Hydroxypalmitoyl-[acyl-carrier-protein] hydro-lyase, EC 2.3.1.85, 2.3.1.86, 4.2.1.61
   R-3-hydroxypalmitoyl-acyl-carrierprotein- <-> H2O + (2E)-Hexadecenoyl-[acp]  (cytosol)
   Genes: LGPOLK_00220

27. (3R)-3-Hydroxybutanoyl-[acyl-carrier-protein] hydro-lyase, EC 2.3.1.85, 2.3.1.86, 4.2.1.58
   (R)-3-Hydroxydecanoyl-[acyl-carrier protein] <-> H2O + H+ + (2E)-Decenoyl-[acp]  (cytosol)
   Genes: LGPOLK_00220

Genes: LGPOLK_00220, LGPOLK_00330, LGPOLK_00355, LGPOLK_00335, LGPOLK_00340, LGPOLK_00345, LGPOLK_11330, LGPOLK_11310, LGPOLK_05895, LGPOLK_05905